KBase model GCF_000092385.1: Lipopolysaccharide Biosynthesis / Recycling
Organism: Streptomyces bingchenggensis BCW-1
10 reactions.
The model file names no subsystems; reactions are grouped by the subsystem or pathway that their identifiers have in BiGG, VMH, KEGG or MetaCyc, so a group may be only a fragment of its pathway.

1. LPS heptose kinase I (LPS core synthesis) (rxn08708_c0)
   ATP + heptosyl-heptosyl-kdo2-lipidA -> ADP + 4 H+ + phospho-heptosyl-heptosyl-kdo2-lipidA  (cytosol)

2. heptosyltransferase III (LPS core synthesis) (rxn08712_c0)
   ADP-L-glycero-D-manno-heptose + phospho-heptosyl-heptosyl-kdo2-lipidA -> ADP + heptosyl-phospho-heptosyl-heptosyl-kdo2-lipidA  (cytosol)

3. LPS heptose kinase II (LPS core synthesis) (rxn08709_c0)
   ATP + heptosyl-phospho-heptosyl-heptosyl-kdo2-lipidA -> ADP + H+ + phospho-heptosyl-phospho-heptosyl-heptosyl-kdo2-lipidA  (cytosol)

4. 3-deoxy-D-manno-octulosonic acid transferase III (LPS core biosynthesis) (rxn08954_c0)
   CMP-KDO + phospho-heptosyl-phospho-heptosyl-heptosyl-kdo2-lipidA -> CMP + H+ + kdo-phospho-heptosyl-phospho-heptosyl-heptosyl-kdo2-lipidA  (cytosol)

5. rhamnosyltransferase I (LPS core biosynthesis) (rxn09225_c0)
   4 H+ + dTDP-rhamnose + kdo-phospho-heptosyl-phospho-heptosyl-heptosyl-kdo2-lipidA -> dTDP + inner core oligosaccharide lipid A  (cytosol)

6. glucosyltransferase I (LPS core synthesis) (rxn08618_c0)
   UDP-glucose + inner core oligosaccharide lipid A -> UDP + 4 H+ + glucosyl-inner core oligosaccharide lipid A  (cytosol)

7. galactosyltransferase I (LPS core synthesis) (rxn08583_c0)
   UDP-glucose + glucosyl-inner core oligosaccharide lipid A -> UDP + galactosyl-glucosyl-inner core oligosaccharide lipid A  (cytosol)

8. glucosyltransferase II (LPS core synthesis) (rxn08619_c0)
   UDP-glucose + galactosyl-glucosyl-inner core oligosaccharide lipid A -> UDP + glucosyl-galactosyl-glucosyl-inner core oligosaccharide lipid A  (cytosol)

9. glucosyltransferase III (LPS core synthesis) (rxn08620_c0)
   UDP-glucose + glucosyl-galactosyl-glucosyl-inner core oligosaccharide lipid A -> UDP + glucosyl-glucosyl-galactosyl-glucosyl-inner core oligosaccharide lipid A  (cytosol)

10. heptosyltransferase IV (LPS core synthesis) (rxn08713_c0)
   ADP-L-glycero-D-manno-heptose + glucosyl-glucosyl-galactosyl-glucosyl-inner core oligosaccharide lipid A -> ADP + core oligosaccharide lipid A  (cytosol)